Nitrogen metabolism in an organism or community that the file does not name
Subsystem of iMF721 4 April 2014 (combogenomics/SyntheticMicrobialLoop), a genome-scale metabolic model of an organism or community that the file does not name. It holds 3 reactions and 2 genes.
The model file names no subsystems; reactions are grouped by the subsystem or pathway that their identifiers have in BiGG, VMH, KEGG or MetaCyc, so a group may be only a fragment of its pathway.

reaction | equation | compartment | EC | gene rule | PMID
rxn05890: Reduced azurin:oxygen oxidoreductase | H2O + NO + Oxidized azurin ⇌ 2 H+ + Nitrite + Reduced azurin | cytosol | 1.7.2.1 | PSHAa1477 | -
rxn05064: carbamate hydro-lyase | 2 H+ + Carbamate ⇌ CO2 + NH3 | cytosol | 4.2.1.104 | none (spontaneous) | -
rxn00102: Carbonic acid hydro-lyase | H+ + H2CO3 ⇌ H2O + CO2 | cytosol | 4.2.1.1 | PSHAa2765 | -

Genes: PSHAa1477, PSHAa2765